One subsystem of Klebsiella_variicola_Metacyc (JunGeng/Microbiota-D3), a genome-scale metabolic model of Klebsiella variicola: 3 reactions and 3 genes.

1. L-aspartate oxidase, EC 1.4.3.16
   L-aspartate + oxygen → hydrogen peroxide + 2-iminosuccinate + H+  (system)
   Genes: WP_008803761.1

2. quinolinate synthase, EC 2.5.1.72
   glycerone phosphate + 2-iminosuccinate → phosphate + quinolinate + 2 H2O  (system)
   Genes: WP_040976041.1

3. quinolinate phosphoribosyl transferase (decarboxylating);quinolinate phosphoribosyltransferase (decarboxylating);nicotinate-nucleotide pyrophosphorylase, EC 2.4.2.19
   2 H+ + 5-phospho-alpha-D-ribose 1-diphosphate + quinolinate → CO2 + beta-nicotinate D-ribonucleotide + diphosphate  (system)
   Genes: WP_002888684.1

Subsystem: superpathway of nicotine biosynthesis